Ubiquinone and other terpenoid-quinone biosynthesis in Clostridium clostridioforme CM201
Subsystem of AGORA 1.03 Clostridium clostridioforme CM201, a genome-scale metabolic model of Clostridium clostridioforme CM201. It holds 12 reactions.

reaction | equation | compartment | EC | gene rule | PMID
Hydroxybenzoate octaprenyltransferase | 4-hydroxybenzoate + all-trans-Octaprenyl diphosphate => 3-Octaprenyl-4-hydroxybenzoate + Diphosphate | cytosol | 2.5.1.39 | unknown gene | -
Octaprenyl-hydroxybenzoate decarboxylase | 3-Octaprenyl-4-hydroxybenzoate + H+ => 2-Octaprenylphenol + CO2 | cytosol | 4.1.1.98 | unknown gene | -
2-Octaprenylphenol hydroxylase (anaerobic) | 2-Octaprenylphenol + 2 ATP + 3 H2O + NAD+ => 2-Octaprenyl-6-hydroxyphenol + 2 ADP + 3 H+ + NADH + 2 phosphate | cytosol | - | - | -
2-octaprenyl-6-hydroxyphenol methylase | 2-Octaprenyl-6-hydroxyphenol + S-Adenosyl-L-methionine => 2-Octaprenyl-6-methoxyphenol + S-Adenosyl-L-homocysteine + H+ | cytosol | 2.1.1.222 | unknown gene | -
2-octaprenyl-6-methoxyphenol hydroxylase (anaerobic) | 2-Octaprenyl-6-methoxyphenol + 2 ATP + 3 H2O + NAD+ => 2-Octaprenyl-6-methoxy-1,4-benzoquinol + 2 ADP + 3 H+ + NADH + 2 phosphate | cytosol | - | - | -
2-Octaprenyl-6-methoxy-benzoquinol methylase | 2-Octaprenyl-6-methoxy-1,4-benzoquinol + S-Adenosyl-L-methionine => 2-Octaprenyl-3-methyl-6-methoxy- 1,4-benzoquinol + S-Adenosyl-L-homocysteine + H+ | cytosol | 2.1.1.201 | - | -
2-Octaprenyl-3-methyl-6-methoxy-1,4-benzoquinol hydroxylase (anaerobic) | 2-Octaprenyl-3-methyl-6-methoxy- 1,4-benzoquinol + 2 ATP + 3 H2O + NAD+ => 2-Octaprenyl-3-methyl-5-hydroxy-6-methoxy-1,4-benzoquinol + 2 ADP + 3 H+ + NADH + 2 phosphate | cytosol | - | - | -
3-Dimethylubiquinonol 3-methyltransferase | 2-Octaprenyl-3-methyl-5-hydroxy-6-methoxy-1,4-benzoquinol + S-Adenosyl-L-methionine => S-Adenosyl-L-homocysteine + H+ + Ubiquinol-8 | cytosol | 2.1.1.64 | - | -
S-adenosylmethione:2-demthylmenaquinone methyltransferase (menaquinone 7), reversed | S-Adenosyl-L-homocysteine + H+ + Menaquinone 7 => 2-Demethylmenaquinone 7 + S-Adenosyl-L-methionine | cytosol | - | unknown gene | -
1,4-dihydroxy-2-naphthoate polyprenyltransferase | 2-Demethylmenaquinone 7 + CO2 + NADH + Diphosphate => 1,4-Dihydroxy-2-naphthoate + all-trans-Heptaprenyl diphosphate + NAD+ | cytosol | - | unknown gene | -
1,4-dihydroxy-2-naphthoate octaprenyltransferase | 1,4-Dihydroxy-2-naphthoate + H+ + all-trans-Octaprenyl diphosphate => 2-Demethylmenaquinol 8 + CO2 + Diphosphate | cytosol | 2.5.1.74 | unknown gene | -
S-adenosylmethione:2-demthylmenaquinone methyltransferase (menaquinone 8) | 2-Demethylmenaquinone 8 + S-Adenosyl-L-methionine <=> S-Adenosyl-L-homocysteine + H+ + Menaquinone 8 | cytosol | - | unknown gene | -